One subsystem of Path2Models BMID000000140546, a genome-scale metabolic model of Desulfobacca acetoxidans (strain ATCC 700848 / DSM 11109 / ASRB2): 16 reactions and 24 genes.
The model assigns no subsystems; reactions are grouped by the KEGG pathway of their KEGG reaction, so a group may be only a fragment of its pathway. Arrows are two-way because the pipeline did not curate directions.

reaction | equation | compartment | EC | gene rule | PMID
ATP:L-aspartate 4-phosphotransferase | ATP + L-aspartate(1-) ⇌ 4-phosphonato-L-aspartic acid(2-) + ADP | intracellular | 2.7.2.4 | Desac_2333 or MetaCyc_GHK9_2374_MONOMER | -
L-Aspartate-4-semialdehyde:NADP+ oxidoreductase (phosphorylating) | H(+) + 4-phosphonato-L-aspartic acid(2-) + NADPH ⇌ L-aspartate 4-semialdehyde + NADP(+) + phosphate | intracellular | 1.2.1.11 | Desac_2923 or MetaCyc_GHK9_2977_MONOMER | -
L-Homoserine:NAD+ oxidoreductase | H(+) + NADH(2-) + L-aspartate 4-semialdehyde ⇌ L-homoserine zwitterion + NAD(+) | intracellular | 1.1.1.3 | Desac_2028 | -
L-homoserine:NADP+ oxidoreductase | H(+) + L-aspartate 4-semialdehyde + NADPH ⇌ L-homoserine zwitterion + NADP(+) | intracellular | 1.1.1.3 | Desac_2028 or MetaCyc_GHK9_2063_MONOMER | -
2,3,4,5-Tetrahydrodipicolinate:NADP+ oxidoreductase | H(+) + NADPH + (S)-2,3-dihydrodipicolinate ⇌ (S)-2,3,4,5-tetrahydrodipicolinate(2-) + NADP(+) | intracellular | 1.3.1.26 | Desac_2490 | -
LL-2,6-diaminoheptanedioate:2-oxoglutarate aminotransferase | H(+) + H2O + (S)-2,3,4,5-tetrahydrodipicolinate(2-) + L-glutamate ⇌ 2-oxoglutarate + (2S,6S)-2,6-diaminopimelic acid dizwitterion | intracellular | 2.6.1.83 | Desac_2493 or MetaCyc_GHK9_2064_MONOMER or MetaCyc_GHK9_2535_MONOMER | -
N-Succinyl-LL-2,6-diaminoheptanedioate amidohydrolase | succinate(2-) + (2S,6S)-2,6-diaminopimelic acid dizwitterion ⇌ N-(3-carboxylatopropionyl)-LL-2,6-diaminopimelate(2-) + H2O | intracellular | 3.5.1.18 | Desac_1600 or MetaCyc_GHK9_1628_MONOMER | -
LL-2,6-Diaminoheptanedioate 2-epimerase | (2S,6S)-2,6-diaminopimelic acid dizwitterion ⇌ meso-2,6-diaminopimelic acid dizwitterion | intracellular | 5.1.1.7 | Desac_2488 or MetaCyc_GHK9_2530_MONOMER | -
meso-2,6-diaminoheptanedioate carboxy-lyase (L-lysine-forming) | H(+) + meso-2,6-diaminopimelic acid dizwitterion ⇌ CO(2) + L-lysinium(1+) | intracellular | 4.1.1.20 | Desac_2487 or MetaCyc_GHK9_2529_MONOMER | -
UDP-N-acetylmuramoyl-L-alanyl-D-glutamate:(L)-meso-2,6-diaminoheptanedioate gamma-ligase (ADP-forming) | H(+) + UDP-N-acetylmuramoyl-L-alanyl-D-gamma-glutamyl-meso-2,6-diaminoheptanedioate(4-) + ADP + phosphate ⇌ ATP + meso-2,6-diaminopimelic acid dizwitterion + UDP-N-acetylmuramoyl-L-alanyl-D-glutamate(4-) | intracellular | 6.3.2.13 | Desac_0602 or MetaCyc_GHK9_611_MONOMER | -
L-2-aminoadipate:2-oxoglutarate aminotransferase | 2-oxoglutarate + L-2-aminoadipate ⇌ 2-oxoadipate(2-) + L-glutamate | intracellular | 2.6.1.39 | Desac_0759 | -
2,3,4,5-Tetrahydrodipicolinate:NAD+ oxidoreductase | H(+) + NADH(2-) + (S)-2,3-dihydrodipicolinate ⇌ (S)-2,3,4,5-tetrahydrodipicolinate(2-) + NAD(+) | intracellular | 1.3.1.26 | Desac_2490 | -
R04336 | H(+) + H2O + (S)-2,3,4,5-tetrahydrodipicolinate(2-) ⇌ (S)-2-amino-6-oxopimelate | intracellular | 3.5.99.- | - | -
L-aspartate-4-semialdehyde hydro-lyase [adding pyruvate and cyclizing; (2S,4S)-4-hydroxy-2,3,4,5-tetrahydrodipicolinate-forming] | pyruvate + L-aspartate 4-semialdehyde ⇌ H(+) + H2O + (4S)-4-hydroxy-2,3,4,5-tetrahydro-(2S)-dipicolinate | intracellular | 4.3.3.-, 4.3.3.7 | Desac_2489 or MetaCyc_GHK9_2531_MONOMER | -
UDP-N-acetylmuramoyl-L-alanyl-D-glutamyl-meso-2,6-diaminoheptanedioate:D-alanyl-D-alanine ligase(ADP-forming) | H(+) + UDP-N-acetylmuramoyl-L-alanyl-D-glutamyl-6-carboxy-L-lysyl-D-alanyl-D-alanine + ADP + phosphate ⇌ UDP-N-acetylmuramoyl-L-alanyl-D-gamma-glutamyl-meso-2,6-diaminoheptanedioate(4-) + ATP + D-alanyl-D-alanine | intracellular | 6.3.2.10, 6.3.2.15 | Desac_0601 or MetaCyc_GHK9_610_MONOMER | -
2-Hydroxybutane-1,2,4-tricarboxylate hydro-lyase | H2O + but-1-ene-1,2,4-tricarboxylate ⇌ (2R)-homocitrate | intracellular | 4.2.1.114, 4.2.1.36, 4.2.1.79 | Desac_1531 | -

Subsystem: Lysine biosynthesis